One subsystem of C_scindens_ATCC35704 (cumbof/muODE), a genome-scale metabolic model of an organism or community that the file does not name: 70 reactions and 14 genes.

reaction | equation | compartment | EC | gene rule | PMID
ATP:D-glucose 6-phosphotransferase | D-Glucose + ATP -> H+ + ADP + D-glucose-6-phosphate | cytosol | 2.7.1.1, 2.7.1.2 | CP036170_1_49 | -
D-glucose-6-phosphate aldose-ketose-isomerase | D-glucose-6-phosphate <-> D-fructose-6-phosphate | cytosol | 5.3.1.9 | CP036170_1_982 | -
D-Fructose 6-phosphate:D-glyceraldehyde-3-phosphate glycolaldehyde transferase | D-fructose-6-phosphate + Glyceraldehyde3-phosphate <-> D-Xylulose5-phosphate + D-Erythrose4-phosphate | cytosol | 2.2.1.1 | CP036170_1_1630 | -
D-Ribulose-5-phosphate 3-epimerase | D-Ribulose5-phosphate <-> D-Xylulose5-phosphate | cytosol | 5.1.3.1 | CP036170_1_1795 | -
Sedoheptulose-7-phosphate:D-glyceraldehyde-3-phosphate glycolaldehyde transferase | Glyceraldehyde3-phosphate + Sedoheptulose7-phosphate <-> ribose-5-phosphate + D-Xylulose5-phosphate | cytosol | 2.2.1.1 | CP036170_1_1630 | -
D-ribose-5-phosphate aldose-ketose-isomerase | ribose-5-phosphate <-> D-Ribulose5-phosphate | cytosol | 5.3.1.6 | - | -
D-ribose-5-phosphate aldose-ketose-isomerase | alpha-D-Ribose 5-phosphate <-> D-Ribulose5-phosphate | cytosol | 5.3.1.6 | - | -
sedoheptulose-7-phosphate:D-glyceraldehyde-3-phosphate glycolaldehydetransferase | ribose-5-phosphate + Aminofructose 6-phosphate <-> Sedoheptulose7-phosphate + Iminoerythrose 4-phosphate | cytosol | 2.2.1.1 | CP036170_1_1630 | -
sedoheptulose-7-phosphate:D-glyceraldehyde-3-phosphate glyceronetransferase | Glyceraldehyde3-phosphate + Sedoheptulose7-phosphate <-> D-fructose-6-phosphate + D-Erythrose4-phosphate | cytosol | 2.2.1.2 | CP036170_1_1271 | -
beta-D-Glucose 6-phosphate ketol-isomerase | beta-D-Glucose 6-phosphate <-> D-fructose-6-phosphate | cytosol | 5.3.1.9 | CP036170_1_982 | -
beta-D-Fructose 6-phosphate:D-glyceraldehyde-3-phosphate glycolaldehyde transferase | Glyceraldehyde3-phosphate + 6-O-phosphonato-beta-D-fructofuranose <-> D-Xylulose5-phosphate + D-Erythrose4-phosphate | cytosol | 2.2.1.1 | CP036170_1_1630 | -
D-xylulose-5-phosphate:thiamin diphosphate glycolaldehydetransferase | TPP + D-Xylulose5-phosphate <-> Glyceraldehyde3-phosphate + 2-(1,2-Dihydroxyethyl)-TPP | cytosol | 2.2.1.1 | CP036170_1_1630 | -
D-Glyceraldehyde-3-phosphate:NAD+ oxidoreductase(phosphorylating) | Phosphate + NAD + Glyceraldehyde3-phosphate <-> H+ + NADH + 1,3-Bisphospho-D-glycerate | cytosol | 1.2.1.12 | CP036170_1_3099 or CP036170_1_3354 | -
ATP:3-phospho-D-glycerate 1-phosphotransferase | ATP + 3-Phosphoglycerate <-> ADP + 1,3-Bisphospho-D-glycerate | cytosol | 2.7.2.3 | CP036170_1_3098 | -
3-phospho-D-glycerate 1,2-phosphomutase | H+ + 1,3-Bisphospho-D-glycerate -> DPG | cytosol | 5.4.2.11 | - | -
2,3-bisphospho-D-glycerate 2-phosphohydrolase | H2O + DPG -> Phosphate + 2 H+ + 3-Phosphoglycerate | cytosol | 5.4.2.11 | - | -
2-Phospho-D-glycerate 2,3-phosphomutase | 2-Phospho-D-glycerate <-> 3-Phosphoglycerate | cytosol | 5.4.2.12 | CP036170_1_26 or CP036170_1_3095 | -
Sedoheptulose-7-phosphate:D-glyceraldehyde-3-phosphate glycolaldehyde transferase | Glyceraldehyde3-phosphate + Sedoheptulose7-phosphate <-> D-Xylulose5-phosphate + alpha-D-Ribose 5-phosphate | cytosol | 2.2.1.1 | CP036170_1_1630 | -
sedoheptulose-7-phosphate:D-glyceraldehyde-3-phosphate glycolaldehydetransferase | Aminofructose 6-phosphate + alpha-D-Ribose 5-phosphate <-> Sedoheptulose7-phosphate + Iminoerythrose 4-phosphate | cytosol | 2.2.1.1 | CP036170_1_1630 | -
D-Sedoheptulose-7-phosphate:thiamin diphosphate glycolaldehydetransferase | TPP + Sedoheptulose7-phosphate <-> ribose-5-phosphate + 2-(1,2-Dihydroxyethyl)-TPP | cytosol | 2.2.1.1 | CP036170_1_1630 | -
D-Sedoheptulose-7-phosphate:thiamin diphosphate glycolaldehydetransferase | TPP + Sedoheptulose7-phosphate <-> 2-(1,2-Dihydroxyethyl)-TPP + alpha-D-Ribose 5-phosphate | cytosol | 2.2.1.1 | CP036170_1_1630 | -
alpha-D-Glucose 6-phosphate ketol-isomerase | D-glucose-6-phosphate <-> beta-D-Glucose 6-phosphate | cytosol | 5.3.1.9 | CP036170_1_982 | -
ATP:acetate phosphotransferase | ATP + Acetate <-> ADP + Acetylphosphate | cytosol | 2.7.2.1 | CP036170_1_2850 | -
2-phospho-D-glycerate hydro-lyase (phosphoenolpyruvate-forming) | 2-Phospho-D-glycerate <-> H2O + Phosphoenolpyruvate | cytosol | 4.2.1.11 | CP036170_1_2109 | -
ATP:pyruvate 2-O-phosphotransferase | H+ + ADP + Phosphoenolpyruvate -> Pyruvate + ATP | cytosol | 2.7.1.40 | CP036170_1_1365 or CP036170_1_2836 | -
GTP:pyruvate 2-O-phosphotransferase | H+ + Phosphoenolpyruvate + GDP -> Pyruvate + GTP | cytosol | 2.7.1.40 | CP036170_1_1365 or CP036170_1_2836 | -
CTP:pyruvate 2-O-phosphotransferase | H+ + Phosphoenolpyruvate + CDP -> Pyruvate + CTP | cytosol | 2.7.1.40 | CP036170_1_1365 or CP036170_1_2836 | -
UTP:pyruvate 2-O-phosphotransferase | H+ + UDP + Phosphoenolpyruvate -> Pyruvate + UTP | cytosol | 2.7.1.40 | CP036170_1_1365 or CP036170_1_2836 | -
ITP:pyruvate 2-O-phosphotransferase | H+ + Phosphoenolpyruvate + IDP -> Pyruvate + ITP | cytosol | 2.7.1.40 | CP036170_1_1365 or CP036170_1_2836 | -
ITP:D-glucose 6-phosphotransferase | D-Glucose + ITP -> H+ + D-glucose-6-phosphate + IDP | cytosol | 2.7.1.1, 2.7.1.2 | CP036170_1_49 | -
ITP:D-fructose 6-phosphotransferase | ITP + D-Fructose -> H+ + IDP + D-fructose-6-phosphate | cytosol | 2.7.1.1, 2.7.1.2 | CP036170_1_49 | -
ITP:D-mannose 6-phosphotransferase | ITP + D-Mannose -> H+ + IDP + D-mannose-6-phosphate | cytosol | 2.7.1.1, 2.7.1.2 | CP036170_1_49 | -
ITP:D-glucosamine 6-phosphotransferase | ITP + GLUM -> H+ + IDP + D-Glucosamine phosphate | cytosol | 2.7.1.1, 2.7.1.2 | CP036170_1_49 | -
ITP:D-hexose 6-phosphotransferase | ITP + D-Hexose -> IDP + D-Hexose 6-phosphate | cytosol | 2.7.1.1, 2.7.1.2 | CP036170_1_49 | -
ITP:D-hexose 6-phosphotransferase | ITP + Sorbitol -> H+ + IDP + Sorbitol 6-phosphate | cytosol | 2.7.1.1, 2.7.1.2 | CP036170_1_49 | -
ITP:D-glucose 6-phosphotransferase | ITP + ALPHA-D-GLUCOSE -> H+ + IDP + 6-O-phosphonato-alpha-D-glucopyranose | cytosol | 2.7.1.1, 2.7.1.2 | CP036170_1_49 | -
alpha-D-Glucose 6-phosphate ketol-isomerase | 6-O-phosphonato-alpha-D-glucopyranose <-> 6-O-phosphonato-beta-D-fructofuranose | cytosol | 5.3.1.9 | CP036170_1_982 | -
ITP:D-glucose 6-phosphotransferase | ITP + beta-D-Glucose -> H+ + IDP + beta-D-Glucose 6-phosphate | cytosol | 2.7.1.1, 2.7.1.2 | CP036170_1_49 | -
ITP:D-fructose 6-phosphotransferase | ITP + D-Fructose -> H+ + IDP + 6-O-phosphonato-beta-D-fructofuranose | cytosol | 2.7.1.1, 2.7.1.2 | CP036170_1_49 | -
ITP:D-mannose 6-phosphotransferase | ITP + ALPHA-D-MANNOSE -> H+ + IDP + D-mannose-6-phosphate | cytosol | 2.7.1.1, 2.7.1.2 | CP036170_1_49 | -
ITP:D-mannose 6-phosphotransferase | ITP + beta-D-Mannose -> H+ + IDP + D-mannose-6-phosphate | cytosol | 2.7.1.1, 2.7.1.2 | CP036170_1_49 | -
ITP:D-glucosamine 6-phosphotransferase | ITP + beta-D-Glucosamine -> H+ + IDP + D-Glucosamine phosphate | cytosol | 2.7.1.1, 2.7.1.2 | CP036170_1_49 | -
dATP:pyruvate 2-O-phosphotransferase | H+ + Phosphoenolpyruvate + dADP -> Pyruvate + dATP | cytosol | 2.7.1.40 | CP036170_1_1365 or CP036170_1_2836 | -
dATP:D-glucose 6-phosphotransferase | D-Glucose + dATP -> H+ + D-glucose-6-phosphate + dADP | cytosol | 2.7.1.1, 2.7.1.2 | CP036170_1_49 | -
dATP:D-fructose 6-phosphotransferase | D-Fructose + dATP -> H+ + D-fructose-6-phosphate + dADP | cytosol | 2.7.1.1, 2.7.1.2 | CP036170_1_49 | -
dATP:D-mannose 6-phosphotransferase | dATP + D-Mannose -> H+ + dADP + D-mannose-6-phosphate | cytosol | 2.7.1.1, 2.7.1.2 | CP036170_1_49 | -
dATP:D-glucosamine 6-phosphotransferase | dATP + GLUM -> H+ + D-Glucosamine phosphate + dADP | cytosol | 2.7.1.1, 2.7.1.2 | CP036170_1_49 | -
dATP:D-hexose 6-phosphotransferase | dATP + D-Hexose -> dADP + D-Hexose 6-phosphate | cytosol | 2.7.1.1, 2.7.1.2 | CP036170_1_49 | -
dATP:D-hexose 6-phosphotransferase | Sorbitol + dATP -> H+ + dADP + Sorbitol 6-phosphate | cytosol | 2.7.1.1, 2.7.1.2 | CP036170_1_49 | -
dATP:D-glucose 6-phosphotransferase | dATP + ALPHA-D-GLUCOSE -> H+ + dADP + 6-O-phosphonato-alpha-D-glucopyranose | cytosol | 2.7.1.1, 2.7.1.2 | CP036170_1_49 | -
dATP:D-glucose 6-phosphotransferase | dATP + beta-D-Glucose -> H+ + dADP + beta-D-Glucose 6-phosphate | cytosol | 2.7.1.1, 2.7.1.2 | CP036170_1_49 | -
dATP:D-fructose 6-phosphotransferase | D-Fructose + dATP -> H+ + dADP + 6-O-phosphonato-beta-D-fructofuranose | cytosol | 2.7.1.1, 2.7.1.2 | CP036170_1_49 | -
dATP:D-mannose 6-phosphotransferase | dATP + ALPHA-D-MANNOSE -> H+ + dADP + D-mannose-6-phosphate | cytosol | 2.7.1.1, 2.7.1.2 | CP036170_1_49 | -
dATP:D-mannose 6-phosphotransferase | dATP + beta-D-Mannose -> H+ + dADP + D-mannose-6-phosphate | cytosol | 2.7.1.1, 2.7.1.2 | CP036170_1_49 | -
dATP:D-glucosamine 6-phosphotransferase | dATP + beta-D-Glucosamine -> H+ + D-Glucosamine phosphate + dADP | cytosol | 2.7.1.1, 2.7.1.2 | CP036170_1_49 | -
dGTP:pyruvate 2-O-phosphotransferase | H+ + Phosphoenolpyruvate + dGDP -> Pyruvate + dGTP | cytosol | 2.7.1.40 | CP036170_1_1365 or CP036170_1_2836 | -
NTP:pyruvate O2-phosphotransferase | H+ + Phosphoenolpyruvate + NDP -> Pyruvate + NTP | cytosol | 2.7.1.40 | CP036170_1_1365 or CP036170_1_2836 | -
ATP:D-fructose 6-phosphotransferase | ATP + D-Fructose -> H+ + ADP + D-fructose-6-phosphate | cytosol | 2.7.1.1, 2.7.1.2 | CP036170_1_49 | -
ATP:D-mannose 6-phosphotransferase | ATP + D-Mannose -> H+ + ADP + D-mannose-6-phosphate | cytosol | 2.7.1.1, 2.7.1.2 | CP036170_1_49 | -
ATP:beta-D-glucose 6-phosphotransferase | ATP + beta-D-Glucose -> H+ + ADP + beta-D-Glucose 6-phosphate | cytosol | 2.7.1.1, 2.7.1.2 | CP036170_1_49 | -
ATP:D-glucosamine 6-phosphotransferase | ATP + GLUM -> H+ + ADP + D-Glucosamine phosphate | cytosol | 2.7.1.1, 2.7.1.2 | CP036170_1_49 | -
ATP:D-hexose 6-phosphotransferase | ATP + D-Hexose -> ADP + D-Hexose 6-phosphate | cytosol | 2.7.1.1, 2.7.1.2 | CP036170_1_49 | -
ATP:D-hexose 6-phosphotransferase | ATP + Sorbitol -> H+ + ADP + Sorbitol 6-phosphate | cytosol | 2.7.1.1, 2.7.1.2 | CP036170_1_49 | -
3-Phospho-D-erythronate hydro-lyase | 3-Phospho-D-erythronate <-> H2O + Phosphoenol-4-deoxy-3-tetrulosonate | cytosol | 4.2.1.11 | CP036170_1_2109 | -
ATP:D-fructose 6-phosphotransferase | ATP + D-Fructose -> H+ + ADP + 6-O-phosphonato-beta-D-fructofuranose | cytosol | 2.7.1.1, 2.7.1.2 | CP036170_1_49 | -
ATP:D-mannose 6-phosphotransferase | ATP + ALPHA-D-MANNOSE -> H+ + ADP + D-mannose-6-phosphate | cytosol | 2.7.1.1, 2.7.1.2 | CP036170_1_49 | -
ATP:D-mannose 6-phosphotransferase | ATP + beta-D-Mannose -> H+ + ADP + D-mannose-6-phosphate | cytosol | 2.7.1.1, 2.7.1.2 | CP036170_1_49 | -
ATP:alpha-D-glucose 6-phosphotransferase | ATP + ALPHA-D-GLUCOSE -> H+ + ADP + 6-O-phosphonato-alpha-D-glucopyranose | cytosol | 2.7.1.1, 2.7.1.2 | CP036170_1_49 | -
ATP:D-glucosamine 6-phosphotransferase | ATP + beta-D-Glucosamine -> H+ + ADP + D-Glucosamine phosphate | cytosol | 2.7.1.1, 2.7.1.2 | CP036170_1_49 | -
ATP:D-fructose 6-phosphotransferase | ATP + FRUCTOSE -> H+ + ADP + 6-O-phosphonato-beta-D-fructofuranose | cytosol | 2.7.1.1, 2.7.1.2 | CP036170_1_49 | -

Subsystem: BIFIDOSHUNT2